Pantothenate and CoA biosynthesis in an organism or community that the file does not name
Subsystem of 2014_11_19_rxnset (marichards/methanococcus), a genome-scale metabolic model of an organism or community that the file does not name. It holds 11 reactions and 9 genes.
The model file names no subsystems; reactions are grouped by the subsystem or pathway that their identifiers have in BiGG, VMH, KEGG or MetaCyc, so a group may be only a fragment of its pathway.

- ATP + PAN <=> ADP + 4-phosphopantothenate in the cytosol. ATP:pantothenate 4'-phosphotransferase (EC 2.7.1.33), encoded by mmp0398.
- CTP + L-Cysteine + 4-phosphopantothenate => CMP + PPi + R-4'-Phosphopantothenoyl-L-cysteine in the cytosol. phosphopantothenate-cysteine ligase (EC 6.3.2.5), encoded by mmp0204 or mmp1606.
- H + R-4'-Phosphopantothenoyl-L-cysteine => CO2 + Phosphopantetheine in the cytosol. N-[(R)-4'-Phosphopantothenoyl]-L-cysteine carboxy-lyase (EC 4.1.1.36), encoded by (mmp0204 or mmp1606) and (mmp0204 or mmp1606).
- ATP + Phosphopantetheine <=> PPi + Dephospho-CoA in the cytosol. ATP:pantetheine-4'-phosphate adenylyltransferase (EC 2.7.7.3), encoded by mmp1093.
- ATP + Dephospho-CoA => CoA + ADP in the cytosol. ATP:dephospho-CoA 3'-phosphotransferase (EC 2.7.1.24), encoded by mmp1071 or mmp1282.
- ATP + L-Cysteine + 4-phosphopantothenate => PPi + R-4'-Phosphopantothenoyl-L-cysteine + AMP in the cytosol. (R)-4'-Phosphopantothenate:L-cysteine ligase (EC 6.3.2.5), encoded by mmp0204 or mmp1606.
- H + NADPH + ALCTT <=> NADP + 2_3-Dihydroxy-isovalerate in the cytosol. 2,3-Dihydroxy-3-methylbutanoate:NADP+ oxidoreductase (isomerizing) (EC 1.1.1.86), encoded by mmp0654.
- 2_3-Dihydroxy-isovalerate => H2O + 3-Methyl-2-oxobutanoate in the cytosol. 2,3-Dihydroxy-3-methylbutanoate hydro-lyase (EC 4.2.1.9), encoded by mmp0318.
- H2O + 3-Methyl-2-oxobutanoate + 5-10-Methylenetetrahydrofolate => 2-Dehydropantoate + Tetrahydrofolate in the cytosol. 5,10-Methylenetetrahydrofolate:3-methyl-2-oxobutanoate (EC 2.1.2.11), no gene assigned.
- NADP + Pantoate <=> H + NADPH + 2-Dehydropantoate in the cytosol. (R)-Pantoate:NADP+ 2-oxidoreductase (EC 1.1.1.169), encoded by mmp0672 or mmp0654.
- CoA + apo-ACP => ACP + Adenosine_3-5-bisphosphate in the cytosol. CoA:apo-[acyl-carrier-protein] pantetheinephosphotransferase (EC 2.7.8.7), no gene assigned.